Lipopolysaccharide biosynthesis in Bacteroides uniformis CL03T12C37
Subsystem of 997890.6 (emmamglass/ProbioticsAndWomensHealth), a genome-scale metabolic model of Bacteroides uniformis CL03T12C37. It holds 19 reactions and 22 genes.
The model file names no subsystems; reactions are grouped by the subsystem or pathway that their identifiers have in BiGG, VMH, KEGG or MetaCyc, so a group may be only a fragment of its pathway.
Identifiers like bun:Bun01g_17640 are KEGG genes, often of other species, which seem to stand in for this genome's matching genes.

reaction | equation | compartment | EC | gene rule | PMID
2-Dehydro-3-deoxy-D-octonate-8-phosphate | D-Arabinose5-phosphate + H2O + Phosphoenolpyruvate -> 3-Deoxy-D-manno-octulosonate8-phosphate + Phosphate | cytosol | 2.5.1.55, 4.1.2.16 | bun:Bun01g_17640 | -
3-Deoxy-Manno-Octulosonate-8-Phosphatase | H2O + 3-Deoxy-D-manno-octulosonate8-phosphate -> Phosphate + KDO | cytosol | 3.1.3.45 | era:ERE_05920 or bun:Bun01g_19340 | -
CTP:3-deoxy-D-manno-octulosonate cytidylyltransferase | CTP + KDO -> CMP-KDO + PPi + H+ | cytosol | 2.7.7.38 | lyj:FKV23_08795 or bun:Bun01g_27070 | -
Cmp-3-Deoxy-D-Manno-Oct-2-Ulosonate:(Kdo)-Lipid Iva 3-Deoxy-D-Manno-Oct-2-Ulosonate Transferase | KDO-lipid IV(A) + CMP-KDO <-> kdo2-lipid iva + CMP + H+ | cytosol | 2.4.99.13 | bun:Bun01g_11180 or hhl:Halha_2401 | -
LAUROYLACYLTRAN-RXN | kdo2-lipid iva + Dodecanoyl-ACP <-> Lauroyl-KDO2-lipid IV(A) + ACP | cytosol | 2.3.1.-, 2.3.1.241 | bun:Bun01g_00080 | -
Endotoxin Synthesis (myristoyl transferase) | kdo2-lipid a + ACP <-> Lauroyl-KDO2-lipid IV(A) + Myristoyl-ACP | cytosol | 2.3.1.- | btrh:F543_17070 | -
(3R)-3-Hydroxymyristoyl-[Acyl-Carrier Protein]:Udp-3-O-[(3R)-3-Hydroxymyristoyl]-Alpha-D-Glucosamine N-Acetyltransferase | UDP-2,3-bis(3-hydroxytetradecanoyl)glucosamine + ACP <-> UDP-3-O-(beta-hydroxymyristoyl)-D-glucosamine + HMA | cytosol | 2.3.1.191 | osp:Odosp_3028 or euu:ADJ67_02515 or bun:Bun01g_16630 | -
LpxC deacetylase | H2O + UDP-3-O-(beta-hydroxymyristoyl)-N-acetylglucosamine <-> Acetate + UDP-3-O-(beta-hydroxymyristoyl)-D-glucosamine | cytosol | 3.5.1.108 | bun:Bun01g_16620 | -
(R)-3-Hydroxytetradecanoly-[Acyl-Carrier-Protein]:Udp-N-Acetyl-Glucosamine 3-O-(3-Hydroxytetradecanoyl)Transferase | UDP-N-acetylglucosamine + H+ + HMA <-> UDP-3-O-(beta-hydroxymyristoyl)-N-acetylglucosamine + ACP | cytosol | 2.3.1.129 | bun:Bun01g_09540 or bun:Bun01g_16610 | -
Cmp-3-Deoxy-D-Manno-Oct-2-Ulosonate:Lipid Iva 3-Deoxy-D-Manno-Oct-2-Ulosonate Transferase | Lipid IV(A) + CMP-KDO <-> KDO-lipid IV(A) + CMP + H+ | cytosol | 2.4.99.12 | bun:Bun01g_11180 or hhl:Halha_2401 | -
sedoheptulose 7-phosphate isomerase | Sedoheptulose7-phosphate <-> D-Glycero-D-manno-heptose7-phosphate | cytosol | 5.3.1.28 | bun:Bun01g_09840 | -
D-glycero-D-manno-heptose 7-phosphate kinase | D-Glycero-D-manno-heptose7-phosphate + ATP <-> D-Glycero-D-manno-heptose1-7-bisphosphate + ADP + H+ | cytosol | 2.7.1.167 | bun:Bun01g_09820 | -
D-Glycero-Beta-D-Manno-Heptose 1,7-Bisphosphate 7-Phosphohydrolase | H2O + D-Glycero-D-manno-heptose1-7-bisphosphate <-> Phosphate + D-Glycero-D-manno-heptose1-phosphate | cytosol | 3.1.3.82 | bun:Bun01g_09830 | -
D-glycero-D-manno-hepose 1-phosphate adenyltransferase | D-Glycero-D-manno-heptose1-phosphate + ATP -> ADP-D-glycero-D-manno-heptose + PPi | cytosol | 2.7.7.70 | bun:Bun01g_09820 | -
D-glycero-alpha-D-manno-heptose 7-phosphate aldose-ketose-isomerase | Sedoheptulose7-phosphate <-> (5R)-5-[(1R)-1-hydroxy-2-(phosphonatooxy)ethyl]-alpha-D-lyxopyranose | cytosol | 5.3.1.28 | bun:Bun01g_09840 | -
Udp-2,3-Diacylglucosamine Pyrophosphatase | H2O + UDP-2,3-bis(3-hydroxytetradecanoyl)glucosamine -> 2 H+ + UMP + Lipid X | cytosol | 3.6.1.54 | bun:Bun01g_03350 | -
Udp-2,3-Bis(3-Hydroxytetradecanoyl)Glucosamine:2,3-Bis-(3-Hydroxytetradecanoyl)-Alpha-D-Glucosaminyl-1-Phosphate 2,3-Bis(3-Hydroxytetradecanoyl)-Glucosaminyltransferase | Lipid X + UDP-2,3-bis(3-hydroxytetradecanoyl)glucosamine <-> Lipid A disaccharide + UDP | cytosol | 2.4.1.182 | bun:Bun01g_15390 or bacc:BRDCF_p905 | -
Lipid-A 4'-Kinase | ATP + Lipid A disaccharide <-> ADP + H+ + Lipid IV(A) | cytosol | 2.7.1.130 | bun:Bun01g_17740 | -
D-Glycero-Alpha-D-Manno-Heptose 1,7-Bisphosphate 7-Phosphohydrolase | (5R)-5-[(1R)-1-hydroxy-2-(phosphonatooxy)ethyl]-1-O-phosphonato-alpha-D-lyxopyranose + H2O <-> 1-O-phosphonato-D-glycero-alpha-D-manno-heptopyranose + Phosphate | cytosol | 3.1.3.83 | bun:Bun01g_09830 | -